Fatty acid oxidation in Bacteroides fragilis 3 1 12
Subsystem of AGORA2 Bacteroides fragilis 3 1 12, a genome-scale metabolic model of Bacteroides fragilis 3 1 12, version 2.01. It holds 3 reactions and 11 genes.

1. Acetyl Coenzyme A Carboxylase (ACCOAC), EC 6.4.1.2
   Acetyl-CoA + ATP + Bicarbonate -> ADP + proton + Malonyl-CoA + hydrogenphosphate  (cytosol)
   Genes: 457424.5.peg.281 or 457424.5.peg.4494 or 457424.5.peg.553

2. Malonyl Coenzyme A-Acp Transacylase (MCOATA), EC 2.3.1.85
   acyl carrier protein + Malonyl-CoA <-> Coenzyme A + Malonyl-[acyl-carrier protein]  (cytosol)
   Genes: 457424.5.peg.1314

3. Acetyl Coenzyme A Acp Transacylase (ACOATA), EC 2.3.1.38
   acyl carrier protein + Acetyl-CoA <-> Acetyl-ACP + Coenzyme A  (cytosol)
   Genes: (457424.5.peg.1727 and 457424.5.peg.1729 and 457424.5.peg.2758) or (457424.5.peg.2758 and 457424.5.peg.3186) or (457424.5.peg.2758 and 457424.5.peg.3673 and 457424.5.peg.3674) or (457424.5.peg.2758 and 457424.5.peg.4264)

Genes: 457424.5.peg.281, 457424.5.peg.4494, 457424.5.peg.553, 457424.5.peg.1727, 457424.5.peg.1729, 457424.5.peg.2758, 457424.5.peg.3186, 457424.5.peg.3673, 457424.5.peg.3674, 457424.5.peg.4264, 457424.5.peg.1314